B_producta (DriesClose/Validation-PaRMMoSaHN): 4-sulfocatechol degradation
Organism: an organism or community that the file does not name
3 reactions and 1 gene.

reaction | equation | compartment | EC | gene rule | PMID
3-oxoadipate:NAD+ oxidoreductase | H+ + NADH + Maleylacetate -> NAD + 3-Oxoadipate | cytosol | 1.3.1.32 | OCPOBL_13455 | -
3-oxoadipate:NADP+ oxidoreductase | H+ + NADPH + Maleylacetate -> NADP + 3-Oxoadipate | cytosol | 1.3.1.32 | OCPOBL_13455 | -
maleylacetate reductase | H+ + NADH + 5-Methylmaleylacetate -> NAD + 2-Methyl-3-oxoadipate | cytosol | 1.3.1.32 | OCPOBL_13455 | -